One subsystem of SRR9220383.asm1 (Gibbons-Lab/2021_microbiome_course_data), a genome-scale metabolic model of an organism or community that the file does not name: 82 reactions and 1 gene.
The model file names no subsystems; reactions are grouped by the subsystem or pathway that their identifiers have in BiGG, VMH, KEGG or MetaCyc, so a group may be only a fragment of its pathway.

1. 3AMP transport via diffusion (extracellular to periplasm)
   3 AMP [extracellular space] <=> 3 AMP [periplasm]

2. 3CMP transport via diffusion (extracellular to periplasm)
   3 CMP [extracellular space] <=> 3 CMP [periplasm]

3. 3GMP transport via diffusion (extracellular to periplasm)
   Guanosine 3 phosphate [extracellular space] <=> Guanosine 3 phosphate [periplasm]

4. 3UMP transport via diffusion (extracellular to periplasm)
   3 UMP [extracellular space] <=> 3 UMP [periplasm]

5. 5-Dehydro-D-gluconate transport via diffusion (extracellular to periplasm)
   5-Dehydro-D-gluconate [extracellular space] <=> 5-Dehydro-D-gluconate [periplasm]

6. 4-aminobutyrate transport via diffusion (extracellular to periplasm)
   4-Aminobutanoate [extracellular space] <=> 4-Aminobutanoate [periplasm]

7. N-Acetyl-D-glucosamine transport via diffusion (extracellular to periplasm)
   N-Acetyl-D-glucosamine [extracellular space] <=> N-Acetyl-D-glucosamine [periplasm]

8. Adenine transport via diffusion (extracellular to periplasm)
   Adenine [extracellular space] <=> Adenine [periplasm]

9. Alpha-ketoglutarate transport via diffusion (extracellular to periplasm)
   2-Oxoglutarate [extracellular space] <=> 2-Oxoglutarate [periplasm]

10. D-alanyl-D-alanine (DalaDala) transport via diffusion (extracellular to periplasm)
   D-Alanyl-D-alanine [extracellular space] <=> D-Alanyl-D-alanine [periplasm]

11. L-alanine transport via diffusion (extracellular to periplasm)
   L-Alanine [extracellular space] <=> L-Alanine [periplasm]

12. AMP transport via diffusion (extracellular to periplasm)
   AMP [extracellular space] <=> AMP [periplasm]

13. GlcNAc-anhMurNAc transport via diffusion (extracellular to periplasm)
   N-Acetyl-D-glucosamine(anhydrous)N-Acetylmuramic acid [extracellular space] <=> N-Acetyl-D-glucosamine(anhydrous)N-Acetylmuramic acid [periplasm]

14. L-arginine transport via diffusion (extracellular to periplasm)
   L-Arginine [extracellular space] <=> L-Arginine [periplasm]

15. L-aspartate transport via diffusion (extracellular to periplasm)
   L-Aspartate [extracellular space] <=> L-Aspartate [periplasm]

16. Beta-alanine transport via diffusion (extracellular to periplasm)
   Beta-Alanine [extracellular space] <=> Beta-Alanine [periplasm]

17. Calcium (Ca+2) transport via diffusion (extracellular to periplasm), EC 3.6.3.8
   Calcium [extracellular space] <=> Calcium [periplasm]

18. Cadmium (Cd+2) transport via diffusion (extracellular to periplasm)
   Cadmium [extracellular space] <=> Cadmium [periplasm]

19. Choline transport via diffusion (extracellular to periplasm)
   Choline [extracellular space] <=> Choline [periplasm]

20. Chitobiose transport via diffusion (extracellular to periplasm)
   N,N'-diacetylchitobiose [extracellular space] <=> N,N'-diacetylchitobiose [periplasm]

21. Citrate transport via diffusion (extracellular to periplasm)
   Citrate [extracellular space] <=> Citrate [periplasm]

22. Cellobiose transport transport via diffusion extracellular to periplasm
   Cellobiose [extracellular space] <=> Cellobiose [periplasm]

23. Chloride (Cl-1) transport via diffusion (extracellular to periplasm)
   Chloride [extracellular space] <=> Chloride [periplasm]

24. CMP transport via diffusion (extracellular to periplasm)
   CMP [extracellular space] <=> CMP [periplasm]

25. Chloramphenicol transport via diffusion (extracellular to periplasm)
   Chloramphenicol [extracellular space] <=> Chloramphenicol [periplasm]

26. CO2 transport via diffusion (extracellular to periplasm)
   CO2 [extracellular space] <=> CO2 [periplasm]
   Genes: none (spontaneous)

27. L-carnitine transport via diffusion (extracellular to periplasm)
   L-Carnitine [extracellular space] <=> L-Carnitine [periplasm]

28. D-serine transport via diffusion (extracellular to periplasm)
   D-Serine [extracellular space] <=> D-Serine [periplasm]

29. Ethanolamine transport via diffusion (extracellular)
   Ethanolamine [extracellular space] <=> Ethanolamine [periplasm]

30. Iron (II) transport via diffusion (extracellular to periplasm)
   Fe2+ [extracellular space] <=> Fe2+ [periplasm]

31. Iron (III) transport via diffusion (extracellular to periplasm)
   Iron (Fe3+) [extracellular space] <=> Iron (Fe3+) [periplasm]

32. D-glucose 1-phosphate transport via diffusion
   D-Glucose 1-phosphate [extracellular space] <=> D-Glucose 1-phosphate [periplasm]

33. Glycero-3-phosphocholine transport via diffusion (extracellular to periplasm)
   Sn-Glycero-3-phosphocholine [extracellular space] <=> Sn-Glycero-3-phosphocholine [periplasm]

34. Glycero-3-phosphoethanolamine transport via diffusion (extracellular to periplasm)
   Sn-Glycero-3-phosphoethanolamine [extracellular space] <=> Sn-Glycero-3-phosphoethanolamine [periplasm]

35. Glycero-3-phospho-1-inositol transport via diffusion (extracellular to periplasm)
   Sn-Glycero-3-phospho-1-inositol [extracellular space] <=> Sn-Glycero-3-phospho-1-inositol [periplasm]

36. D-gluconate transport via diffusion (extracellular to periplasm)
   D-Gluconate [extracellular space] <=> D-Gluconate [periplasm]

37. L-glutamine transport via diffusion (extracellular to periplasm)
   L-Glutamine [extracellular space] <=> L-Glutamine [periplasm]

38. Glycine betaine transport via diffusion (extracellular to periplasm)
   Glycine betaine [extracellular space] <=> Glycine betaine [periplasm]

39. Glycerol-2-phosphate transport via diffusion (extracellular to periplasm)
   Glycerol 2-phosphate [extracellular space] <=> Glycerol 2-phosphate [periplasm]

40. GMP transport via diffusion (extracellular to periplasm)
   GMP [extracellular space] <=> GMP [periplasm]

41. Guanosine transport via diffusion (extracellular to periplasm)
   Guanosine [extracellular space] <=> Guanosine [periplasm]

42. H2O transport via diffusion (extracellular to periplasm)
   H2O [extracellular space] <=> H2O [periplasm]
   Genes: none (spontaneous)

43. Hydrogen transport via diffusion (extracellular to periplasm)
   Hydrogen [extracellular space] <=> Hydrogen [periplasm]

44. L-histidine transport via diffusion (extracellular to periplasm)
   L-Histidine [extracellular space] <=> L-Histidine [periplasm]

45. Hexanoate transport via diffusion (extracellular to periplasm)
   Hexanoate (n-C6:0) [extracellular space] <=> Hexanoate (n-C6:0) [periplasm]

46. L-idonate transport via diffusion (extracellular to periplasm)
   L-Idonate [extracellular space] <=> L-Idonate [periplasm]

47. L-isoleucine transport via diffusion (extracellular to periplasm)
   L-Isoleucine [extracellular space] <=> L-Isoleucine [periplasm]

48. L-alanyl-L-glutamate transport via diffusion (extracellular to periplasm)
   L-alanine-L-glutamate [extracellular space] <=> L-alanine-L-glutamate [periplasm]

49. L-lysine transport via diffusion (extracellular to periplasm)
   L-Lysine [extracellular space] <=> L-Lysine [periplasm]

50. D-mannose transport via diffusion (extracellular to periplasm)
   D-Mannose [extracellular space] <=> D-Mannose [periplasm]

51. Methanol transport via diffusion (extracellular to periplasm)
   Methanol [extracellular space] <=> Methanol [periplasm]
   Genes: none (spontaneous)

52. D-methionine transport via diffusion (extracellular to periplasm)
   D-Methionine [extracellular space] <=> D-Methionine [periplasm]

53. L-methionine transport via diffusion (extracellular to periplasm)
   L-Methionine [extracellular space] <=> L-Methionine [periplasm]

54. Magnesium (Mg+2) transport via diffusion (extracellular to periplasm)
   Magnesium [extracellular space] <=> Magnesium [periplasm]

55. S-methyl-L-methionine transport via diffusion (extracellular to periplasm)
   S-Methyl-L-methionine [extracellular space] <=> S-Methyl-L-methionine [periplasm]

56. Ammonia transport via diffusion (extracellular to periplasm)
   Ammonium [extracellular space] <=> Ammonium [periplasm]
   Genes: none (spontaneous)

57. Nickel transport via diffusion (extracellular to periplasm)
   Nickel [extracellular space] <=> Nickel [periplasm]

58. Nitrite transport via diffusion (extracellular to periplasm)
   Nitrite [extracellular space] <=> Nitrite [periplasm]

59. Nitrate transport via diffusion (extracellular to periplasm)
   Nitrate [extracellular space] <=> Nitrate [periplasm]

60. Oxygen transport via diffusion (extracellular to periplasm)
   O2 [extracellular space] <=> O2 [periplasm]
   Genes: none (spontaneous)

61. Ornithine transport via diffusion (extracellular to periplasm)
   Ornithine [extracellular space] <=> Ornithine [periplasm]

62. Phenethylacetaldehyde transport via diffusion (extracellular to periplasm)
   Phenylacetaldehyde [extracellular space] <=> Phenylacetaldehyde [periplasm]

63. Phenethylamine transport via diffusion (extracellular to periplasm)
   Phenethylamine [extracellular space] <=> Phenethylamine [periplasm]

64. Propionate transport via diffusion
   Propionate (n-C3:0) [extracellular space] <=> Propionate (n-C3:0) [periplasm]

65. Phosphonate transport via diffusion (extracellular to periplasm)
   Phosphonate [extracellular space] <=> Phosphonate [periplasm]

66. L-proline transport via diffusion (extracellular to periplasm)
   L-Proline [extracellular space] <=> L-Proline [periplasm]

67. Phospho-L-serine transport via diffusion (extracellular to periplasm)
   O-Phospho-L-serine [extracellular space] <=> O-Phospho-L-serine [periplasm]

68. Ribose 5-phosphate transport via diffusion (extracellular to periplasm)
   Alpha-D-Ribose 5-phosphate [extracellular space] <=> Alpha-D-Ribose 5-phosphate [periplasm]

69. Raffinose transport transport via diffusion extracellular to periplasm
   Raffinose [extracellular space] <=> Raffinose [periplasm]

70. Selenate transport via diffusion (extracellular to periplasm)
   Selenate [extracellular space] <=> Selenate [periplasm]

71. Shikimate transport via diffusion (extracellular to periplasm)
   Shikimate [extracellular space] <=> Shikimate [periplasm]

72. Selenite transport via diffusion (extracellular to periplasm)
   Selenite [extracellular space] <=> Selenite [periplasm]

73. Sulfate transport via diffusion (extracellular to periplasm)
   Sulfate [extracellular space] <=> Sulfate [periplasm]

74. Sucrose transport transport via diffusion (extracellular to periplasm)
   Sucrose [extracellular space] <=> Sucrose [periplasm]

75. Sucrose transport via permease
   Sucrose [periplasm] => Sucrose [cytosol]
   Genes: k141_14_140

76. Phospho-L-threonine transport via diffusion (extracellular to periplasm)
   L-Threonine O-3-phosphate [extracellular space] <=> L-Threonine O-3-phosphate [periplasm]

77. Trehalose transport via diffusion (extracellular to periplasm)
   Trehalose [extracellular space] <=> Trehalose [periplasm]

78. UMP transport via diffusion (extracellular to periplasm)
   UMP [extracellular space] <=> UMP [periplasm]

79. Uric acid transport
   Urate [extracellular space] <=> Urate [periplasm]

80. Uracil transport via diffusion (extracellular to periplasm)
   Uracil [extracellular space] <=> Uracil [periplasm]

81. L-valine transport via diffusion (extracellular to periplasm)
   L-Valine [extracellular space] <=> L-Valine [periplasm]

82. D-xylose transport via diffusion (extracellular to periplasm)
   D-Xylose [extracellular space] <=> D-Xylose [periplasm]

Subsystem: Transport, Outer Membrane Porin